One subsystem of AGORA2 Bifidobacterium longum subsp longum 44B, a genome-scale metabolic model of Bifidobacterium longum subsp longum 44B, version 2.01: 22 reactions and 33 genes.

reaction | equation | compartment | EC | gene rule | PMID
Methyltransferase | 5 Methyltetrahydropteroyltri L glutamate + S-Adenosyl-L-homocysteine + H+ <=> S-Adenosyl-L-methionine + Tetrahydropteroyltri L glutamate | cytosol | 2.1.1.- | HMPREF1312_RS05040 | -
Adenosylhomocysteinase | S-Adenosyl-L-homocysteine + H2O <=> Adenosine + L-homocysteine | cytosol | 3.3.1.1 | WP_007056376.1 or HMPREF1312_RS08210 | -
O-Acetyl-L-homoserine acetate-lyase | O-Acetyl-L-homoserine + Reduced thioredoxin + thiosulfate(2-) <=> Acetate + H+ + L-homocysteine + Sulfite + Oxidized thioredoxin | cytosol | 2.5.1.49 | HMPREF1312_RS03200 or HMPREF1312_RS06445 | -
Cystathionine Beta-Synthase | L-homocysteine + L-serine => L-cystathionine + H2O | cytosol | 4.2.1.22 | 1161743.3.523_8.peg | -
Cystathionine G-Lyase | L-cystathionine + H2O => 2-Oxobutanoate + L-cysteine + Ammonium | cytosol | 4.4.1.1 | WP_007055236.1 or HMPREF1312_RS07930 or HMPREF1312_RS03175 | -
Cysteine Desulfhydrase | L-cysteine + H2O => Hydrogen sulfide + Ammonium + Pyruvate | cytosol | 4.4.1.1 | (WP_007055236.1 or HMPREF1312_RS07930 or HMPREF1312_RS03175) or (WP_007053275.1 or WP_007058700.1) | -
O-acetylhomoserine (thiol)-lyase | O-Acetyl-L-homoserine + Hydrogen sulfide => Acetate + H+ + L-homocysteine | cytosol | 2.5.1.49 | 1161743.3.1502.peg or 1161743.3.833.peg | -
5 methyltetrahydropteroyltriglutamate homocysteine S methyltransferase | 5 Methyltetrahydropteroyltri L glutamate + L-homocysteine => L-methionine + Tetrahydropteroyltri L glutamate | cytosol | 2.1.1.14 | 1161743.3.1122_18.peg | -
Methionine Adenosyltransferase | ATP + H2O + L-methionine => S-Adenosyl-L-methionine + phosphate + Diphosphate | cytosol | 2.5.1.6 | HMPREF1312_RS05980 | -
L-methionine-S-oxide reductase, reversible | L-Methionine Sulfoxide + Reduced thioredoxin <=> H2O + L-methionine + Oxidized thioredoxin | cytosol | 1.8.4.13, 1.8.4.14 | HMPREF1312_RS09185 | -
cysteine synthase | O-Acetyl-L-serine + Hydrogen sulfide => Acetate + L-cysteine + H+ | cytosol | 2.5.1.47 | 1161743.3.523_8.peg | -
O-Acetyl-L-homoserine succinate-lyase (adding cysteine) | O-Acetyl-L-homoserine + L-cysteine => Acetate + L-cystathionine + H+ | cytosol | 2.5.1.48 | 1161743.3.522.peg | -
cystathionine b-lyase | L-cystathionine + H2O => L-homocysteine + Ammonium + Pyruvate | cytosol | 4.4.1.8 | 1161743.3.1767_11.peg or 1161743.3.2080_12.peg | -
O-succinylhomoserine lyase reversible | L-cysteine + O-Succinyl-L-homoserine <=> L-cystathionine + H+ + Succinate | cytosol | 4.2.99.9 | WP_007051266.1 | -
O-succinylhomoserine lyase (H2S), irreversible | Hydrogen sulfide + O-Succinyl-L-homoserine => H+ + L-homocysteine + Succinate | cytosol | 4.2.99.9 | HMPREF1312_RS06445 or HMPREF1312_RS03200 | -
S-adenosylhomocysteine nucleosidase reversible | S-Adenosyl-L-homocysteine + H2O <=> Adenine + S-Ribosyl-L-homocysteine | cytosol | 3.2.2.9 | HMPREF1312_RS09610 and HMPREF1312_RS09610 | -
S-ribosylhomocysteine cleavage enzyme | S-Ribosyl-L-homocysteine => 4,5-dihydroxy-2,3-pentanedione + L-homocysteine | cytosol | 4.4.1.21 | HMPREF1312_RS07945 or WP_007051263.1 | -
homoserine O-succinyltransferase | L-homoserine + Succinyl-CoA => CoA + O-Succinyl-L-homoserine | cytosol | 2.3.1.46 | 1161743.3.1229.peg | -
O-succinylhomoserine lyase (elimination) | H2O + O-Succinyl-L-homoserine => 2-Oxobutanoate + H+ + Ammonium + Succinate | cytosol | - | WP_007051266.1 | -
3-Mercaptolactate:NAD+ Oxidoreductase | 3-Mercaptolactate + NAD+ <=> H+ + 3-mercaptopyruvate + NADH | cytosol | 1.1.1.27 | HMPREF1312_RS10415 or HMPREF1312_RS01165 or WP_007056108.1 or WP_007052533.1 | -
Serine acetyltransferase (EC 2.3.1.30) | Acetyl-CoA + L-serine => O-Acetyl-L-serine + CoA | cytosol | 2.3.1.30 | 1161743.3.2136_4.peg or 1161743.3.2152_4.peg or 1161743.3.426_4.peg or 1161743.3.427_4.peg | -
L-Serine Ammonia-Lyase Ec:4.3.1.17 | L-serine => Ammonium + Pyruvate | cytosol | 4.3.1.17 | HMPREF1312_RS01680 and HMPREF1312_RS01680 | -

Genes: HMPREF1312_RS05040, WP_007056376.1, HMPREF1312_RS08210, HMPREF1312_RS09610, 1161743.3.1502.peg, 1161743.3.833.peg, HMPREF1312_RS03200, HMPREF1312_RS06445, WP_007055236.1, HMPREF1312_RS07930, HMPREF1312_RS03175, WP_007053275.1, WP_007058700.1, 1161743.3.523_8.peg, 1161743.3.1767_11.peg, 1161743.3.2080_12.peg, 1161743.3.1229.peg, HMPREF1312_RS10415, HMPREF1312_RS01165, WP_007056108.1, WP_007052533.1, HMPREF1312_RS05980, 1161743.3.522.peg, HMPREF1312_RS09185, 1161743.3.1122_18.peg, HMPREF1312_RS07945, WP_007051263.1, 1161743.3.2136_4.peg, 1161743.3.2152_4.peg, 1161743.3.426_4.peg, 1161743.3.427_4.peg, WP_007051266.1, HMPREF1312_RS01680

Subsystem: Methionine and cysteine metabolism